Pathway: Fatty acid metabolism - Legionella cardiaca
KEGG pathway lcad01212
Organism: Legionella cardiaca (Prokaryotes > Bacteria > other Gammaproteobacteria > Legionella)
Genes are placed on KEGG's reference pathway by orthology. The organism may not use every step.
Only part of this genome's gene assignments is listed here.
Class: Pathway map

Fatty acid biosynthesis, elongation (module M00083, complete in this genome)
(1) Acetyl-[acyl-carrier protein] + Malonyl-[acyl-carrier protein] => Acetoacetyl-[acp]. Acetyl-[acyl-carrier protein] + Malonyl-[acyl-carrier protein] <=> Acetoacetyl-[acp] + CO2 + Acyl-carrier protein (R04355, EC 2.3.1.179, 2.3.1.41). Catalysed by 3-oxoacyl-[acyl-carrier-protein] synthase I: PXX05_11875, PXX05_11880; 3-oxoacyl-[acyl-carrier-protein] synthase II: fabF (PXX05_05370), PXX05_12735.
(2) Acetoacetyl-[acp] => (3R)-3-Hydroxybutanoyl-[acyl-carrier protein]. (3R)-3-Hydroxybutanoyl-[acyl-carrier protein] + NADP+ <=> Acetoacetyl-[acp] + NADPH + H+ (R04533, EC 1.1.1.100). Catalysed by 3-oxoacyl-[acyl-carrier protein] reductase: fabG (PXX05_05360).
(3) (3R)-3-Hydroxybutanoyl-[acyl-carrier protein] => But-2-enoyl-[acyl-carrier protein]. (3R)-3-Hydroxybutanoyl-[acyl-carrier protein] <=> But-2-enoyl-[acyl-carrier protein] + H2O (R04428, EC 4.2.1.59). Catalysed by 3-hydroxyacyl-[acyl-carrier-protein] dehydratase: fabZ (PXX05_01330).
(4) But-2-enoyl-[acyl-carrier protein] => Butyryl-[acp]. Butyryl-[acp] + NAD+ <=> But-2-enoyl-[acyl-carrier protein] + NADH + H+ (R04429, EC 1.3.1.9). Catalysed by enoyl-[acyl-carrier protein] reductase I: fabI (PXX05_00835), PXX05_10355. Alternatively: Butyryl-[acp] + NADP+ <=> But-2-enoyl-[acyl-carrier protein] + NADPH + H+ (R04430, EC 1.3.1.10). Catalysed by enoyl-[acyl-carrier protein] reductase I: fabI, PXX05_10355.
(5) Butyryl-[acp] + Malonyl-[acyl-carrier protein] => 3-Oxohexanoyl-[acp]. Butyryl-[acp] + Malonyl-[acyl-carrier protein] <=> 3-Oxohexanoyl-[acp] + CO2 + Acyl-carrier protein (R04952, EC 2.3.1.179, 2.3.1.41). Catalysed by 3-oxoacyl-[acyl-carrier-protein] synthase I: PXX05_11875, PXX05_11880; 3-oxoacyl-[acyl-carrier-protein] synthase II: fabF, PXX05_12735.
(6) 3-Oxohexanoyl-[acp] => (3R)-3-Hydroxyhexanoyl-[acyl-carrier protein]. (3R)-3-Hydroxyhexanoyl-[acyl-carrier protein] + NADP+ <=> 3-Oxohexanoyl-[acp] + NADPH + H+ (R04953, EC 1.1.1.100). Catalysed by 3-oxoacyl-[acyl-carrier protein] reductase: fabG.
(7) (3R)-3-Hydroxyhexanoyl-[acyl-carrier protein] => trans-Hex-2-enoyl-[acp]. (3R)-3-Hydroxyhexanoyl-[acyl-carrier protein] <=> trans-Hex-2-enoyl-[acp] + H2O (R04954, EC 4.2.1.59). Catalysed by 3-hydroxyacyl-[acyl-carrier-protein] dehydratase: fabZ.
(8) trans-Hex-2-enoyl-[acp] => Hexanoyl-[acp]. Hexanoyl-[acp] + NAD+ <=> trans-Hex-2-enoyl-[acp] + NADH + H+ (R04955, EC 1.3.1.9). Catalysed by enoyl-[acyl-carrier protein] reductase I: fabI, PXX05_10355. Alternatively: Hexanoyl-[acp] + NADP+ <=> trans-Hex-2-enoyl-[acp] + NADPH + H+ (R04956, EC 1.3.1.10). Catalysed by enoyl-[acyl-carrier protein] reductase I: fabI, PXX05_10355.
(9) Hexanoyl-[acp] + Malonyl-[acyl-carrier protein] => 3-Oxooctanoyl-[acp]. Hexanoyl-[acp] + Malonyl-[acyl-carrier protein] <=> 3-Oxooctanoyl-[acp] + CO2 + Acyl-carrier protein (R04957, EC 2.3.1.179, 2.3.1.41). Catalysed by 3-oxoacyl-[acyl-carrier-protein] synthase I: PXX05_11875, PXX05_11880; 3-oxoacyl-[acyl-carrier-protein] synthase II: fabF, PXX05_12735.
(10) 3-Oxooctanoyl-[acp] => (3R)-3-Hydroxyoctanoyl-[acyl-carrier protein]. (3R)-3-Hydroxyoctanoyl-[acyl-carrier protein] + NADP+ <=> 3-Oxooctanoyl-[acp] + NADPH + H+ (R04536, EC 1.1.1.100). Catalysed by 3-oxoacyl-[acyl-carrier protein] reductase: fabG.
(11) (3R)-3-Hydroxyoctanoyl-[acyl-carrier protein] => trans-Oct-2-enoyl-[acp]. (3R)-3-Hydroxyoctanoyl-[acyl-carrier protein] <=> trans-Oct-2-enoyl-[acp] + H2O (R04537, EC 4.2.1.59). Catalysed by 3-hydroxyacyl-[acyl-carrier-protein] dehydratase: fabZ.
(12) trans-Oct-2-enoyl-[acp] => Octanoyl-[acp]. Octanoyl-[acp] + NAD+ <=> trans-Oct-2-enoyl-[acp] + NADH + H+ (R04958, EC 1.3.1.9). Catalysed by enoyl-[acyl-carrier protein] reductase I: fabI, PXX05_10355. Alternatively: Octanoyl-[acp] + NADP+ <=> trans-Oct-2-enoyl-[acp] + NADPH + H+ (R04959, EC 1.3.1.10). Catalysed by enoyl-[acyl-carrier protein] reductase I: fabI, PXX05_10355.
(13) Octanoyl-[acp] + Malonyl-[acyl-carrier protein] => 3-Oxodecanoyl-[acp]. Octanoyl-[acp] + Malonyl-[acyl-carrier protein] <=> 3-Oxodecanoyl-[acp] + CO2 + Acyl-carrier protein (R04960, EC 2.3.1.179, 2.3.1.41). Catalysed by 3-oxoacyl-[acyl-carrier-protein] synthase I: PXX05_11875, PXX05_11880; 3-oxoacyl-[acyl-carrier-protein] synthase II: fabF, PXX05_12735.
(14) 3-Oxodecanoyl-[acp] => (3R)-3-Hydroxydecanoyl-[acyl-carrier protein]. (3R)-3-Hydroxydecanoyl-[acyl-carrier protein] + NADP+ <=> 3-Oxodecanoyl-[acp] + NADPH (R04534, EC 1.1.1.100). Catalysed by 3-oxoacyl-[acyl-carrier protein] reductase: fabG.
(15) (3R)-3-Hydroxydecanoyl-[acyl-carrier protein] => trans-Dec-2-enoyl-[acp]. (3R)-3-Hydroxydecanoyl-[acyl-carrier protein] <=> trans-Dec-2-enoyl-[acp] + H2O (R04535, EC 4.2.1.59). Catalysed by 3-hydroxyacyl-[acyl-carrier-protein] dehydratase: fabZ.
(16) trans-Dec-2-enoyl-[acp] => Decanoyl-[acp]. Decanoyl-[acp] + NAD+ <=> trans-Dec-2-enoyl-[acp] + NADH + H+ (R04961, EC 1.3.1.9). Catalysed by enoyl-[acyl-carrier protein] reductase I: fabI, PXX05_10355. Alternatively: Decanoyl-[acp] + NADP+ <=> trans-Dec-2-enoyl-[acp] + NADPH + H+ (R04962, EC 1.3.1.10). Catalysed by enoyl-[acyl-carrier protein] reductase I: fabI, PXX05_10355.
(17) Decanoyl-[acp] + Malonyl-[acyl-carrier protein] => 3-Oxododecanoyl-[acp]. Decanoyl-[acp] + Malonyl-[acyl-carrier protein] <=> 3-Oxododecanoyl-[acp] + CO2 + Acyl-carrier protein (R04963, EC 2.3.1.179, 2.3.1.41). Catalysed by 3-oxoacyl-[acyl-carrier-protein] synthase I: PXX05_11875, PXX05_11880; 3-oxoacyl-[acyl-carrier-protein] synthase II: fabF, PXX05_12735.
(18) 3-Oxododecanoyl-[acp] => (3R)-3-Hydroxydodecanoyl-[acyl-carrier protein]. (3R)-3-Hydroxydodecanoyl-[acyl-carrier protein] + NADP+ <=> 3-Oxododecanoyl-[acp] + NADPH + H+ (R04964, EC 1.1.1.100). Catalysed by 3-oxoacyl-[acyl-carrier protein] reductase: fabG.
(19) (3R)-3-Hydroxydodecanoyl-[acyl-carrier protein] => trans-Dodec-2-enoyl-[acp]. (3R)-3-Hydroxydodecanoyl-[acyl-carrier protein] <=> trans-Dodec-2-enoyl-[acp] + H2O (R04965, EC 4.2.1.59). Catalysed by 3-hydroxyacyl-[acyl-carrier-protein] dehydratase: fabZ.
(20) trans-Dodec-2-enoyl-[acp] => Dodecanoyl-[acyl-carrier protein]. Dodecanoyl-[acyl-carrier protein] + NAD+ <=> trans-Dodec-2-enoyl-[acp] + NADH + H+ (R04724, EC 1.3.1.9). Catalysed by enoyl-[acyl-carrier protein] reductase I: fabI, PXX05_10355. Alternatively: Dodecanoyl-[acyl-carrier protein] + NADP+ <=> trans-Dodec-2-enoyl-[acp] + NADPH + H+ (R04725, EC 1.3.1.10). Catalysed by enoyl-[acyl-carrier protein] reductase I: fabI, PXX05_10355.
(21) Dodecanoyl-[acyl-carrier protein] + Malonyl-[acyl-carrier protein] => 3-Oxotetradecanoyl-[acp]. Dodecanoyl-[acyl-carrier protein] + Malonyl-[acyl-carrier protein] <=> 3-Oxotetradecanoyl-[acp] + CO2 + Acyl-carrier protein (R04726, EC 2.3.1.179, 2.3.1.41). Catalysed by 3-oxoacyl-[acyl-carrier-protein] synthase I: PXX05_11875, PXX05_11880; 3-oxoacyl-[acyl-carrier-protein] synthase II: fabF, PXX05_12735.
(22) 3-Oxotetradecanoyl-[acp] => (3R)-3-Hydroxytetradecanoyl-[acyl-carrier protein]. (3R)-3-Hydroxytetradecanoyl-[acyl-carrier protein] + NADP+ <=> 3-Oxotetradecanoyl-[acp] + NADPH + H+ (R04566, EC 1.1.1.100). Catalysed by 3-oxoacyl-[acyl-carrier protein] reductase: fabG.
(23) (3R)-3-Hydroxytetradecanoyl-[acyl-carrier protein] => trans-Tetradec-2-enoyl-[acp]. (3R)-3-Hydroxytetradecanoyl-[acyl-carrier protein] <=> trans-Tetradec-2-enoyl-[acp] + H2O (R04568, EC 4.2.1.59). Catalysed by 3-hydroxyacyl-[acyl-carrier-protein] dehydratase: fabZ.
(24) trans-Tetradec-2-enoyl-[acp] => Tetradecanoyl-[acp]. Tetradecanoyl-[acp] + NAD+ <=> trans-Tetradec-2-enoyl-[acp] + NADH + H+ (R04966, EC 1.3.1.9). Catalysed by enoyl-[acyl-carrier protein] reductase I: fabI, PXX05_10355. Alternatively: Tetradecanoyl-[acp] + NADP+ <=> trans-Tetradec-2-enoyl-[acp] + NADPH + H+ (R04967, EC 1.3.1.10). Catalysed by enoyl-[acyl-carrier protein] reductase I: fabI, PXX05_10355.
(25) Tetradecanoyl-[acp] + Malonyl-[acyl-carrier protein] => 3-Oxohexadecanoyl-[acp]. Tetradecanoyl-[acp] + Malonyl-[acyl-carrier protein] <=> 3-Oxohexadecanoyl-[acp] + CO2 + Acyl-carrier protein (R04968, EC 2.3.1.179, 2.3.1.41). Catalysed by 3-oxoacyl-[acyl-carrier-protein] synthase I: PXX05_11875, PXX05_11880; 3-oxoacyl-[acyl-carrier-protein] synthase II: fabF, PXX05_12735.
(26) 3-Oxohexadecanoyl-[acp] => (3R)-3-Hydroxypalmitoyl-[acyl-carrier protein]. (3R)-3-Hydroxypalmitoyl-[acyl-carrier protein] + NADP+ <=> 3-Oxohexadecanoyl-[acp] + NADPH + H+ (R04543, EC 1.1.1.100). Catalysed by 3-oxoacyl-[acyl-carrier protein] reductase: fabG.
(27) (3R)-3-Hydroxypalmitoyl-[acyl-carrier protein] => trans-Hexadec-2-enoyl-[acp]. (3R)-3-Hydroxypalmitoyl-[acyl-carrier protein] <=> trans-Hexadec-2-enoyl-[acp] + H2O (R04544, EC 4.2.1.59). Catalysed by 3-hydroxyacyl-[acyl-carrier-protein] dehydratase: fabZ.
(28) trans-Hexadec-2-enoyl-[acp] => Hexadecanoyl-[acp]. Hexadecanoyl-[acp] + NAD+ <=> trans-Hexadec-2-enoyl-[acp] + NADH + H+ (R04969, EC 1.3.1.9). Catalysed by enoyl-[acyl-carrier protein] reductase I: fabI, PXX05_10355. Alternatively: Hexadecanoyl-[acp] + NADP+ <=> trans-Hexadec-2-enoyl-[acp] + NADPH + H+ (R04970, EC 1.3.1.10). Catalysed by enoyl-[acyl-carrier protein] reductase I: fabI, PXX05_10355.

beta-Oxidation (module M00087, complete in this genome)
(1) Palmitoyl-CoA => trans-Hexadec-2-enoyl-CoA. Reaction R01279.
(2) trans-Hexadec-2-enoyl-CoA <=> (S)-3-Hydroxyhexadecanoyl-CoA. (S)-3-Hydroxyhexadecanoyl-CoA <=> trans-Hexadec-2-enoyl-CoA + H2O (R04738, EC 4.2.1.17). Catalysed by 3-hydroxyacyl-CoA dehydrogenase / enoyl-CoA hydratase / 3-hydroxybutyryl-CoA epimerase: PXX05_06440.
(3) (S)-3-Hydroxyhexadecanoyl-CoA <=> 3-Oxopalmitoyl-CoA. (S)-3-Hydroxyhexadecanoyl-CoA + NAD+ <=> 3-Oxopalmitoyl-CoA + NADH + H+ (R04737, EC 1.1.1.35). Catalysed by 3-hydroxyacyl-CoA dehydrogenase / enoyl-CoA hydratase / 3-hydroxybutyryl-CoA epimerase: PXX05_06440; 3-hydroxyacyl-CoA dehydrogenase: PXX05_05095.
(4) 3-Oxopalmitoyl-CoA <=> Tetradecanoyl-CoA + Acetyl-CoA. Tetradecanoyl-CoA + Acetyl-CoA <=> CoA + 3-Oxopalmitoyl-CoA (R03991, EC 2.3.1.16). Catalysed by acetyl-CoA acyltransferase: PXX05_05100.
(5) Tetradecanoyl-CoA => trans-Tetradec-2-enoyl-CoA. Reaction R03990.
(6) trans-Tetradec-2-enoyl-CoA <=> (S)-3-Hydroxytetradecanoyl-CoA. (S)-3-Hydroxytetradecanoyl-CoA <=> trans-Tetradec-2-enoyl-CoA + H2O (R04740, EC 4.2.1.17). Catalysed by 3-hydroxyacyl-CoA dehydrogenase / enoyl-CoA hydratase / 3-hydroxybutyryl-CoA epimerase: PXX05_06440.
(7) (S)-3-Hydroxytetradecanoyl-CoA <=> 3-Oxotetradecanoyl-CoA. (S)-3-Hydroxytetradecanoyl-CoA + NAD+ <=> 3-Oxotetradecanoyl-CoA + NADH (R04739, EC 1.1.1.35). Catalysed by 3-hydroxyacyl-CoA dehydrogenase / enoyl-CoA hydratase / 3-hydroxybutyryl-CoA epimerase: PXX05_06440; 3-hydroxyacyl-CoA dehydrogenase: PXX05_05095.
(8) 3-Oxotetradecanoyl-CoA <=> Lauroyl-CoA + Acetyl-CoA. Lauroyl-CoA + Acetyl-CoA <=> CoA + 3-Oxotetradecanoyl-CoA (R03858, EC 2.3.1.16). Catalysed by acetyl-CoA acyltransferase: PXX05_05100.
(9) Lauroyl-CoA => 2-trans-Dodecenoyl-CoA. Reaction R03857.
(10) 2-trans-Dodecenoyl-CoA <=> (S)-3-Hydroxydodecanoyl-CoA. (S)-3-Hydroxydodecanoyl-CoA <=> 2-trans-Dodecenoyl-CoA + H2O (R04170, EC 4.2.1.17). Catalysed by 3-hydroxyacyl-CoA dehydrogenase / enoyl-CoA hydratase / 3-hydroxybutyryl-CoA epimerase: PXX05_06440.
(11) (S)-3-Hydroxydodecanoyl-CoA <=> 3-Oxododecanoyl-CoA. (S)-3-Hydroxydodecanoyl-CoA + NAD+ <=> 3-Oxododecanoyl-CoA + NADH + H+ (R04741, EC 1.1.1.35). Catalysed by 3-hydroxyacyl-CoA dehydrogenase / enoyl-CoA hydratase / 3-hydroxybutyryl-CoA epimerase: PXX05_06440; 3-hydroxyacyl-CoA dehydrogenase: PXX05_05095.
(12) 3-Oxododecanoyl-CoA <=> Decanoyl-CoA + Acetyl-CoA. Decanoyl-CoA + Acetyl-CoA <=> CoA + 3-Oxododecanoyl-CoA (R04742, EC 2.3.1.16). Catalysed by acetyl-CoA acyltransferase: PXX05_05100.
(13) Decanoyl-CoA => trans-Dec-2-enoyl-CoA. Reaction R04754.
(14) trans-Dec-2-enoyl-CoA <=> (S)-Hydroxydecanoyl-CoA. (S)-Hydroxydecanoyl-CoA <=> trans-Dec-2-enoyl-CoA + H2O (R04744, EC 4.2.1.17). Catalysed by 3-hydroxyacyl-CoA dehydrogenase / enoyl-CoA hydratase / 3-hydroxybutyryl-CoA epimerase: PXX05_06440.
(15) (S)-Hydroxydecanoyl-CoA <=> 3-Oxodecanoyl-CoA. (S)-Hydroxydecanoyl-CoA + NAD+ <=> 3-Oxodecanoyl-CoA + NADH + H+ (R04743, EC 1.1.1.35). Catalysed by 3-hydroxyacyl-CoA dehydrogenase: PXX05_05095.
(16) 3-Oxodecanoyl-CoA <=> Octanoyl-CoA + Acetyl-CoA. Octanoyl-CoA + Acetyl-CoA <=> CoA + 3-Oxodecanoyl-CoA (R03778, EC 2.3.1.16). Catalysed by acetyl-CoA acyltransferase: PXX05_05100.
(17) Octanoyl-CoA => trans-Oct-2-enoyl-CoA. Reaction R03777.
(18) trans-Oct-2-enoyl-CoA <=> (S)-3-Hydroxyoctanoyl-CoA. (S)-3-Hydroxyoctanoyl-CoA <=> trans-Oct-2-enoyl-CoA + H2O (R04746, EC 4.2.1.17). Catalysed by 3-hydroxyacyl-CoA dehydrogenase / enoyl-CoA hydratase / 3-hydroxybutyryl-CoA epimerase: PXX05_06440.
(19) (S)-3-Hydroxyoctanoyl-CoA <=> 3-Oxooctanoyl-CoA. (S)-3-Hydroxyoctanoyl-CoA + NAD+ <=> 3-Oxooctanoyl-CoA + NADH + H+ (R04745, EC 1.1.1.35). Catalysed by 3-hydroxyacyl-CoA dehydrogenase / enoyl-CoA hydratase / 3-hydroxybutyryl-CoA epimerase: PXX05_06440; 3-hydroxyacyl-CoA dehydrogenase: PXX05_05095.
(20) 3-Oxooctanoyl-CoA <=> Hexanoyl-CoA + Acetyl-CoA. Hexanoyl-CoA + Acetyl-CoA <=> CoA + 3-Oxooctanoyl-CoA (R04747, EC 2.3.1.16). Catalysed by acetyl-CoA acyltransferase: PXX05_05100.
(21) Hexanoyl-CoA => trans-Hex-2-enoyl-CoA. Reaction R04751.
(22) trans-Hex-2-enoyl-CoA <=> (S)-Hydroxyhexanoyl-CoA. (S)-Hydroxyhexanoyl-CoA <=> trans-Hex-2-enoyl-CoA + H2O (R04749, EC 4.2.1.17). Catalysed by 3-hydroxyacyl-CoA dehydrogenase / enoyl-CoA hydratase / 3-hydroxybutyryl-CoA epimerase: PXX05_06440.
(23) (S)-Hydroxyhexanoyl-CoA <=> 3-Oxohexanoyl-CoA. (S)-Hydroxyhexanoyl-CoA + NAD+ <=> 3-Oxohexanoyl-CoA + NADH + H+ (R04748, EC 1.1.1.35). Catalysed by 3-hydroxyacyl-CoA dehydrogenase / enoyl-CoA hydratase / 3-hydroxybutyryl-CoA epimerase: PXX05_06440; 3-hydroxyacyl-CoA dehydrogenase: PXX05_05095.
(24) 3-Oxohexanoyl-CoA <=> Butanoyl-CoA + Acetyl-CoA. Acetyl-CoA + Butanoyl-CoA <=> CoA + 3-Oxohexanoyl-CoA (R01177, EC 2.3.1.16, 2.3.1.9). Catalysed by acetyl-CoA C-acetyltransferase: PXX05_06445, PXX05_09435, PXX05_09990; acetyl-CoA acyltransferase: PXX05_05100.
(25) Butanoyl-CoA <=> Crotonoyl-CoA. Reaction R01175.
(26) Crotonoyl-CoA <=> (S)-3-Hydroxybutanoyl-CoA. (S)-3-Hydroxybutanoyl-CoA <=> Crotonoyl-CoA + H2O (R03026, EC 4.2.1.17). Catalysed by 3-hydroxyacyl-CoA dehydrogenase / enoyl-CoA hydratase / 3-hydroxybutyryl-CoA epimerase: PXX05_06440.
(27) (S)-3-Hydroxybutanoyl-CoA <=> Acetoacetyl-CoA. (S)-3-Hydroxybutanoyl-CoA + NAD+ <=> Acetoacetyl-CoA + NADH + H+ (R01975, EC 1.1.1.35). Catalysed by 3-hydroxyacyl-CoA dehydrogenase / enoyl-CoA hydratase / 3-hydroxybutyryl-CoA epimerase: PXX05_06440; 3-hydroxyacyl-CoA dehydrogenase: PXX05_05095.
(28) Acetoacetyl-CoA <=> Acetyl-CoA. 2 Acetyl-CoA <=> CoA + Acetoacetyl-CoA (R00238, EC 2.3.1.16, 2.3.1.9). Catalysed by acetyl-CoA C-acetyltransferase: PXX05_06445, PXX05_09435, PXX05_09990; acetyl-CoA acyltransferase: PXX05_05100.

Fatty acid biosynthesis, initiation (module M00082, complete in this genome)
(1) Acetyl-CoA => Malonyl-CoA. ATP + Acetyl-CoA + HCO3- <=> ADP + Orthophosphate + Malonyl-CoA (R00742, EC 6.4.1.2). Catalysed by acetyl-CoA carboxylase, biotin carboxylase subunit: accC (PXX05_01135); acetyl-CoA carboxylase carboxyl transferase subunit alpha: PXX05_07970; acetyl-CoA carboxylase carboxyl transferase subunit beta: accD (PXX05_05040); acetyl-CoA carboxylase biotin carboxyl carrier protein: accB (PXX05_01140).
(2) Malonyl-CoA => Malonyl-[acyl-carrier protein]. Malonyl-CoA + Acyl-carrier protein <=> CoA + Malonyl-[acyl-carrier protein] (R01626, EC 2.3.1.39). Catalysed by [acyl-carrier-protein] S-malonyltransferase: fabD (PXX05_05355).
(3) From the substrate of step 1: Acetyl-CoA => Acetyl-[acyl-carrier protein]. Reaction R01624.
(4) Acetyl-[acyl-carrier protein] + Malonyl-[acyl-carrier protein] => Acetoacetyl-[acp]. Reaction R04355 (PXX05_11875, PXX05_11880, fabF, PXX05_12735), as in step 1 of module M00083.
Alternative to steps 3-4: Acetyl-CoA + Malonyl-[acyl-carrier protein] => Acetoacetyl-[acp]. Acetyl-CoA + Malonyl-[acyl-carrier protein] <=> Acetoacetyl-[acp] + CoA + CO2 (R10707, EC 2.3.1.180). Catalysed by 3-oxoacyl-[acyl-carrier-protein] synthase III: PXX05_00140, PXX05_00145, PXX05_05350.

Further reactions
Hexadecanoic acid => Palmitoyl-CoA. ATP + Hexadecanoic acid + CoA <=> AMP + Palmitoyl-CoA + Diphosphate (R01280, EC 6.2.1.3). Catalysed by long-chain-fatty-acid---CoA ligase: PXX05_03575, PXX05_06265.
Hexadecanoyl-[acp] => 3-Oxostearoyl-[acp]. Hexadecanoyl-[acp] + Malonyl-[acyl-carrier protein] <=> 3-Oxostearoyl-[acp] + Acyl-carrier protein + CO2 (R07762, EC 2.3.1.179, 2.3.1.41). Catalysed by 3-oxoacyl-[acyl-carrier-protein] synthase I: PXX05_11875, PXX05_11880; 3-oxoacyl-[acyl-carrier-protein] synthase II: fabF, PXX05_12735.
3-Oxostearoyl-[acp] => (3R)-3-Hydroxyoctadecanoyl-[acyl-carrier protein]. 3-Oxostearoyl-[acp] + NADPH + H+ <=> (3R)-3-Hydroxyoctadecanoyl-[acyl-carrier protein] + NADP+ (R07763, EC 1.1.1.100). Catalysed by 3-oxoacyl-[acyl-carrier protein] reductase: fabG.
(3R)-3-Hydroxyoctadecanoyl-[acyl-carrier protein] => (2E)-Octadecenoyl-[acp]. (3R)-3-Hydroxyoctadecanoyl-[acyl-carrier protein] <=> (2E)-Octadecenoyl-[acp] + H2O (R07764, EC 2.3.1.-, 4.2.1.-). Catalysed by 3-hydroxyacyl-[acyl-carrier-protein] dehydratase: fabZ.
(2E)-Octadecenoyl-[acp] => Octadecanoyl-[acyl-carrier protein]. (2E)-Octadecenoyl-[acp] + NADH + H+ <=> Octadecanoyl-[acyl-carrier protein] + NAD+ (R07765, EC 1.3.1.9). Catalysed by enoyl-[acyl-carrier protein] reductase I: fabI, PXX05_10355.
Links Stearoyl-CoA and Oleoyl-CoA. Stearoyl-CoA + 2 Ferrocytochrome b5 + Oxygen + 2 H+ <=> Oleoyl-CoA + 2 Ferricytochrome b5 + 2 H2O (R02222, EC 1.14.19.1). Catalysed by stearoyl-CoA desaturase (Delta-9 desaturase): PXX05_00100, PXX05_03805.

Modules complete in this genome
beta-Oxidation, acyl-CoA synthesis (M00086)
Fatty acid biosynthesis, initiation (M00082)
Fatty acid biosynthesis, elongation (M00083)
beta-Oxidation (M00087)
